SRR9206427.asm1 (Gibbons-Lab/2021_microbiome_course_data): Methionine Metabolism
Organism: an organism or community that the file does not name
27 reactions and 20 genes.
The model file names no subsystems; reactions are grouped by the subsystem or pathway that their identifiers have in BiGG, VMH, KEGG or MetaCyc, so a group may be only a fragment of its pathway.

reaction | equation | compartment | EC | gene rule | PMID
ARD_1: Acireductone dioxygenase | 1,2-Dihydroxy-5-(methylthio)pent-1-en-3-one + O2 => 4-Methylthio-2-oxobutanoate + Formate + H+ | cytosol | 1.13.11.54 | - | -
ARAT: Methionine transaminase | 4-Methylthio-2-oxobutanoate + L-Glutamate <=> 2-Oxoglutarate + H+ + L-Methionine | cytosol | 2.6.1.5, 2.6.1.57 | k141_144_97 or k141_181_4 | -
METAT: Methionine adenosyltransferase | ATP + H2O + L-Methionine => S-Adenosyl-L-methionine + Phosphate + Diphosphate | cytosol | 2.5.1.6 | k141_277_41 | -
CYTOM: Cytosine 5 methyltransferase | S-Adenosyl-L-methionine + Cytosine <=> 5-Methylcytosine + S-Adenosyl-L-homocysteine + H+ | cytosol | 2.1.1.37 | k141_509_7 | -
AHCYSNS: S-adenosylhomocysteine nucleosidase | S-Adenosyl-L-homocysteine + H2O => Adenine + S-Ribosyl-L-homocysteine | cytosol | 3.2.2.9 | k141_277_297 or k141_328_36 | -
AHCi: Adenosylhomocysteinase | S-Adenosyl-L-homocysteine + H2O <=> Adenosine + L-Homocysteine | cytosol | 3.3.1.1 | k141_379_29 | -
CYSTS: Cystathionine beta synthase | L-Homocysteine + L-Serine => L-Cystathionine + H2O | cytosol | 4.2.1.22 | k141_429_80 | -
CYSTGL: Cystathionine g lyase | L-Cystathionine + H2O => 2-Oxobutanoate + L-Cysteine + Ammonium | cytosol | 4.4.1.1 | k141_144_125 or k141_177_85 | -
METB1: Metb1 (rev) | O Acetyl L homoserine + L-Cysteine <=> Acetate + L-Cystathionine + H+ | cytosol | 2.5.1.48 | k141_144_125 | -
HCYSS2 | Acetate + H+ + L-Homocysteine + Sulfite + Oxidized thioredoxin => O Acetyl L homoserine + Reduced thioredoxin + Thiosulfate | cytosol | - | k141_144_125 | -
AHSERL: O acetylhomoserine  thiol  lyase | O Acetyl L homoserine + Methanethiol => Acetate + H+ + L-Methionine | cytosol | 2.5.1.49 | k141_144_125 or (k141_177_85 and k141_429_80) | -
METGL: Methionine g lyase | H2O + L-Methionine => 2-Oxobutanoate + Methanethiol + Ammonium | cytosol | 4.4.1.11 | k141_144_125 or k141_177_85 | -
METOX1s: Methionine oxidation (spontaneous) | Hydrogen peroxide + L-Methionine => H2O + L-Methionine Sulfoxide | cytosol | - | none (spontaneous) | -
METSOXR1: L-methionine-S-oxide reductase | L-Methionine Sulfoxide + Reduced thioredoxin => H2O + L-Methionine + Oxidized thioredoxin | cytosol | 1.8.4.13, 1.8.4.14 | k141_266_17 or k141_303_2 or (k141_216_111 and k141_266_17) or (k141_216_111 and k141_311_55) or (k141_266_17 and k141_303_2) or (k141_303_2 and k141_311_55) | -
METOX2s: Methionine oxidation 2 (spontaneous) | Hydrogen peroxide + L-Methionine => H2O + L-methionine-R-sulfoxide | cytosol | - | none (spontaneous) | -
METSOXR2: L-methionine-R-sulfoxide reductase | L-methionine-R-sulfoxide + Reduced thioredoxin => H2O + L-Methionine + Oxidized thioredoxin | cytosol | 1.8.4.14 | k141_266_17 or k141_303_2 or (k141_216_111 and k141_266_17) or (k141_216_111 and k141_311_55) or (k141_266_17 and k141_303_2) or (k141_303_2 and k141_311_55) | -
MS_1 | L-Homocysteine + 5 Methyltetrahydropteroyltri L glutamate C25H36N8O12 <=> Tetrahydropteroyltri L glutamate C24H34N8O12 + L-Methionine | cytosol | - | k141_334_1 | -
AHSERL2: O acetylhomoserine  thiol  lyase | O Acetyl L homoserine + Hydrogen sulfide => Acetate + H+ + L-Homocysteine | cytosol | 2.5.1.49 | k141_144_125 or k141_177_85 | -
HCYSMT: Homocysteine S-methyltransferase | S-Adenosyl-L-methionine + L-Homocysteine => S-Adenosyl-L-homocysteine + H+ + L-Methionine | cytosol | 2.1.1.10 | k141_216_59 or k141_277_292 | -
METS: Methionine synthase | 5-Methyltetrahydrofolate + L-Homocysteine => H+ + L-Methionine + 5,6,7,8-Tetrahydrofolate | cytosol | 2.1.1.13 | k141_216_59 | -
SHSL2: O succinylhomoserine lyase  H2S | Hydrogen sulfide + O-Succinyl-L-homoserine <=> L-Homocysteine + Succinate + H+ | cytosol | 2.5.1.-, 2.5.1.48 | k141_144_125 or k141_177_85 | -
SHSL2r: O-succinylhomoserine lyase (H2S) | Hydrogen sulfide + O-Succinyl-L-homoserine <=> H+ + L-Homocysteine + Succinate | cytosol | 2.5.1.-, 2.5.1.48 | k141_144_125 | -
CYSTL: Cystathionine b-lyase | L-Cystathionine + H2O => L-Homocysteine + Ammonium + Pyruvate | cytosol | 4.4.1.8 | k141_128_43 or k141_144_125 or k141_479_100 | -
SHSL1: O-succinylhomoserine lyase (L-cysteine) | L-Cysteine + O-Succinyl-L-homoserine => L-Cystathionine + H+ + Succinate | cytosol | 2.5.1.48 | k141_144_125 or k141_177_85 | -
HSERTA: Homoserine O trans acetylase | Acetyl-CoA + L-Homoserine => O Acetyl L homoserine + CoA | cytosol | 2.3.1.31 | k141_144_125 or k141_181_6 | -
HSST: Homoserine O-succinyltransferase | L-Homoserine + Succinyl-CoA => CoA + O-Succinyl-L-homoserine | cytosol | 2.3.1.46 | k141_181_6 | -
SHSL4r: O succinylhomoserine lyase  elimination   reversible | H2O + O-Succinyl-L-homoserine => 2-Oxobutanoate + H+ + Ammonium + Succinate | cytosol | 2.5.1.48, 4.2.99.9 | k141_144_125 or k141_177_85 | -

Genes: k141_277_297, k141_328_36, k141_379_29, k141_144_125, k141_177_85, k141_429_80, k141_144_97, k141_181_4, k141_128_43, k141_479_100, k141_509_7, k141_216_59, k141_277_292, k141_181_6, k141_277_41, k141_266_17, k141_303_2, k141_216_111, k141_311_55, k141_334_1